Model Exported from COBRA Toolbox (emilpaulitz/PCM): lipid remodeling, cold stress (part 2 of 3)
Organism: an organism or community that the file does not name
305 reactions and 2 genes.

reaction | equation | compartment | EC | gene rule | PMID
phytyl ester synthase | [FA0705] CoA 18:3(9Z,12Z,15Z) [Linolenoyl-CoA] [chloroplastMembrane] + [GL0201] DG(18:3(9Z,12Z,15Z)/16:2(7Z,10Z)), prokaryotic [chloroplastMembrane] => Coenzyme A [chloroplast] + [GL0301] TG(16:2(7Z,10Z)_18:3(9Z,12Z,15Z)_18:3(9Z,12Z,15Z)) [plastoglobuli] | several | 2.3.1.- | ATN13_3G35910 | -
phytyl ester synthase | [FA0705] CoA 18:3(9Z,12Z,15Z) [Linolenoyl-CoA] [chloroplastMembrane] + [GL0201] DG(18:3(9Z,12Z,15Z)/16:3(7Z,10Z,13Z)), prokaryotic [chloroplastMembrane] => Coenzyme A [chloroplast] + [GL0301] TG(16:3(7Z,10Z,13Z)_18:3(9Z,12Z,15Z)_18:3(9Z,12Z,15Z)) [plastoglobuli] | several | 2.3.1.- | ATN13_1G51210 | -
phytyl ester synthase | [FA0705] CoA 18:3(9Z,12Z,15Z) [Linolenoyl-CoA] [chloroplastMembrane] + [GL0201] DG(18:3(9Z,12Z,15Z)/16:3(7Z,10Z,13Z)), prokaryotic [chloroplastMembrane] => Coenzyme A [chloroplast] + [GL0301] TG(16:3(7Z,10Z,13Z)_18:3(9Z,12Z,15Z)_18:3(9Z,12Z,15Z)) [plastoglobuli] | several | 2.3.1.- | ATN13_3G35910 | -
phytyl ester synthase | [FA0705] CoA 18:3(9Z,12Z,15Z) [Linolenoyl-CoA] [chloroplastMembrane] + [GL0201] DG(18:1(9Z)_18:2(9Z,12Z)) [chloroplastMembrane] => Coenzyme A [chloroplast] + [GL0301] TG(18:1(9Z)_18:2(9Z,12Z)_18:3(9Z,12Z,15Z)) [plastoglobuli] | several | 2.3.1.- | ATN13_1G51210 | -
phytyl ester synthase | [FA0705] CoA 18:3(9Z,12Z,15Z) [Linolenoyl-CoA] [chloroplastMembrane] + [GL0201] DG(18:1(9Z)_18:2(9Z,12Z)) [chloroplastMembrane] => Coenzyme A [chloroplast] + [GL0301] TG(18:1(9Z)_18:2(9Z,12Z)_18:3(9Z,12Z,15Z)) [plastoglobuli] | several | 2.3.1.- | ATN13_3G35910 | -
phytyl ester synthase | [FA0706] 16:0-acp [Hexadecanoyl-[acyl-carrier-protein]] [chloroplast] + [GL0201] DG(18:3(9Z,12Z,15Z)/16:2(7Z,10Z)), prokaryotic [chloroplastMembrane] => holo-[acyl-carrier-protein] [chloroplast] + [GL0301] TG(16:0_16:2(7Z,10Z)_18:3(9Z,12Z,15Z)) [plastoglobuli] | several | 2.3.1.- | ATN13_1G51210 | -
phytyl ester synthase | [FA0706] 16:0-acp [Hexadecanoyl-[acyl-carrier-protein]] [chloroplast] + [GL0201] DG(18:3(9Z,12Z,15Z)/16:2(7Z,10Z)), prokaryotic [chloroplastMembrane] => holo-[acyl-carrier-protein] [chloroplast] + [GL0301] TG(16:0_16:2(7Z,10Z)_18:3(9Z,12Z,15Z)) [plastoglobuli] | several | 2.3.1.- | ATN13_3G35910 | -
phytyl ester synthase | [FA0705] CoA 18:3(9Z,12Z,15Z) [Linolenoyl-CoA] [chloroplastMembrane] + [GL0201] DG(18:2(9Z,12Z)/18:2(9Z,12Z)) [chloroplastMembrane] => Coenzyme A [chloroplast] + [GL0301] TG(18:2(9Z,12Z)_18:2(9Z,12Z)_18:3(9Z,12Z,15Z)) [plastoglobuli] | several | 2.3.1.- | ATN13_1G51210 | -
phytyl ester synthase | [FA0705] CoA 18:3(9Z,12Z,15Z) [Linolenoyl-CoA] [chloroplastMembrane] + [GL0201] DG(18:2(9Z,12Z)/18:2(9Z,12Z)) [chloroplastMembrane] => Coenzyme A [chloroplast] + [GL0301] TG(18:2(9Z,12Z)_18:2(9Z,12Z)_18:3(9Z,12Z,15Z)) [plastoglobuli] | several | 2.3.1.- | ATN13_3G35910 | -
phytyl ester synthase | [FA0705] CoA 18:3(9Z,12Z,15Z) [Linolenoyl-CoA] [chloroplastMembrane] + [GL0201] DG(18:2(9Z,12Z)_18:3(9Z,12Z,15Z)) [chloroplastMembrane] => Coenzyme A [chloroplast] + [GL0301] TG(18:2(9Z,12Z)_18:3(9Z,12Z,15Z)_18:3(9Z,12Z,15Z)) [plastoglobuli] | several | 2.3.1.- | ATN13_1G51210 | -
phytyl ester synthase | [FA0705] CoA 18:3(9Z,12Z,15Z) [Linolenoyl-CoA] [chloroplastMembrane] + [GL0201] DG(18:2(9Z,12Z)_18:3(9Z,12Z,15Z)) [chloroplastMembrane] => Coenzyme A [chloroplast] + [GL0301] TG(18:2(9Z,12Z)_18:3(9Z,12Z,15Z)_18:3(9Z,12Z,15Z)) [plastoglobuli] | several | 2.3.1.- | ATN13_3G35910 | -
phytyl ester synthase | [FA0705] CoA 18:3(9Z,12Z,15Z) [Linolenoyl-CoA] [chloroplastMembrane] + [GL0201] DG(18:3(9Z,12Z,15Z)/18:3(9Z,12Z,15Z)) [chloroplastMembrane] => Coenzyme A [chloroplast] + [GL0301] TG(18:3(9Z,12Z,15Z)/18:3(9Z,12Z,15Z)/18:3(9Z,12Z,15Z)) [plastoglobuli] | several | 2.3.1.- | ATN13_1G51210 | -
phytyl ester synthase | [FA0705] CoA 18:3(9Z,12Z,15Z) [Linolenoyl-CoA] [chloroplastMembrane] + [GL0201] DG(18:3(9Z,12Z,15Z)/18:3(9Z,12Z,15Z)) [chloroplastMembrane] => Coenzyme A [chloroplast] + [GL0301] TG(18:3(9Z,12Z,15Z)/18:3(9Z,12Z,15Z)/18:3(9Z,12Z,15Z)) [plastoglobuli] | several | 2.3.1.- | ATN13_3G35910 | -
phytyl ester synthase | [FA0706] 16:0-acp [Hexadecanoyl-[acyl-carrier-protein]] [chloroplast] + [GL0201] DG(18:3(9Z,12Z,15Z)/16:3(7Z,10Z,13Z)), prokaryotic [chloroplastMembrane] => holo-[acyl-carrier-protein] [chloroplast] + [GL0301] TG(16:0_16:3(7Z,10Z,13Z)_18:3(9Z,12Z,15Z)) [plastoglobuli] | several | 2.3.1.- | ATN13_1G51210 | -
phytyl ester synthase | [FA0706] 16:0-acp [Hexadecanoyl-[acyl-carrier-protein]] [chloroplast] + [GL0201] DG(18:3(9Z,12Z,15Z)/16:3(7Z,10Z,13Z)), prokaryotic [chloroplastMembrane] => holo-[acyl-carrier-protein] [chloroplast] + [GL0301] TG(16:0_16:3(7Z,10Z,13Z)_18:3(9Z,12Z,15Z)) [plastoglobuli] | several | 2.3.1.- | ATN13_3G35910 | -
phytyl ester synthase | [FA0706] 16:0-acp [Hexadecanoyl-[acyl-carrier-protein]] [chloroplast] + [GL0201] DG(18:1(9Z)_18:2(9Z,12Z)) [chloroplastMembrane] => holo-[acyl-carrier-protein] [chloroplast] + [GL0301] TG(16:0_18:1(9Z)_18:2(9Z,12Z)) [plastoglobuli] | several | 2.3.1.- | ATN13_1G51210 | -
phytyl ester synthase | [FA0706] 16:0-acp [Hexadecanoyl-[acyl-carrier-protein]] [chloroplast] + [GL0201] DG(18:1(9Z)_18:2(9Z,12Z)) [chloroplastMembrane] => holo-[acyl-carrier-protein] [chloroplast] + [GL0301] TG(16:0_18:1(9Z)_18:2(9Z,12Z)) [plastoglobuli] | several | 2.3.1.- | ATN13_3G35910 | -
phytyl ester synthase | [FA0706] 16:0-acp [Hexadecanoyl-[acyl-carrier-protein]] [chloroplast] + [GL0201] DG(18:2(9Z,12Z)/18:2(9Z,12Z)) [chloroplastMembrane] => holo-[acyl-carrier-protein] [chloroplast] + [GL0301] TG(18:2(9Z,12Z)/18:2(9Z,12Z)/16:0) [plastoglobuli] | several | 2.3.1.- | ATN13_1G51210 | -
phytyl ester synthase | [FA0706] 16:0-acp [Hexadecanoyl-[acyl-carrier-protein]] [chloroplast] + [GL0201] DG(18:2(9Z,12Z)/18:2(9Z,12Z)) [chloroplastMembrane] => holo-[acyl-carrier-protein] [chloroplast] + [GL0301] TG(18:2(9Z,12Z)/18:2(9Z,12Z)/16:0) [plastoglobuli] | several | 2.3.1.- | ATN13_3G35910 | -
phytyl ester synthase | [FA0706] 16:0-acp [Hexadecanoyl-[acyl-carrier-protein]] [chloroplast] + [GL0201] DG(18:2(9Z,12Z)_18:3(9Z,12Z,15Z)) [chloroplastMembrane] => holo-[acyl-carrier-protein] [chloroplast] + [GL0301] TG(16:0_18:2(9Z,12Z)_18:3(9Z,12Z,15Z)) [plastoglobuli] | several | 2.3.1.- | ATN13_1G51210 | -
phytyl ester synthase | [FA0706] 16:0-acp [Hexadecanoyl-[acyl-carrier-protein]] [chloroplast] + [GL0201] DG(18:2(9Z,12Z)_18:3(9Z,12Z,15Z)) [chloroplastMembrane] => holo-[acyl-carrier-protein] [chloroplast] + [GL0301] TG(16:0_18:2(9Z,12Z)_18:3(9Z,12Z,15Z)) [plastoglobuli] | several | 2.3.1.- | ATN13_3G35910 | -
phytyl ester synthase | [FA0706] 16:0-acp [Hexadecanoyl-[acyl-carrier-protein]] [chloroplast] + [GL0201] DG(18:3(9Z,12Z,15Z)/18:3(9Z,12Z,15Z)) [chloroplastMembrane] => holo-[acyl-carrier-protein] [chloroplast] + [GL0301] TG(16:0_18:3(9Z,12Z,15Z)_18:3(9Z,12Z,15Z)) [plastoglobuli] | several | 2.3.1.- | ATN13_1G51210 | -
phytyl ester synthase | [FA0706] 16:0-acp [Hexadecanoyl-[acyl-carrier-protein]] [chloroplast] + [GL0201] DG(18:3(9Z,12Z,15Z)/18:3(9Z,12Z,15Z)) [chloroplastMembrane] => holo-[acyl-carrier-protein] [chloroplast] + [GL0301] TG(16:0_18:3(9Z,12Z,15Z)_18:3(9Z,12Z,15Z)) [plastoglobuli] | several | 2.3.1.- | ATN13_3G35910 | -
phytyl ester synthase | [FA0706] 16:0-acp [Hexadecanoyl-[acyl-carrier-protein]] [chloroplast] + [GL0201] DG(16:0/16:0) [chloroplastMembrane] => holo-[acyl-carrier-protein] [chloroplast] + [GL0301] TG(16:0/16:0/16:0) [plastoglobuli] | several | 2.3.1.- | ATN13_1G51210 | -
phytyl ester synthase | [FA0706] 16:0-acp [Hexadecanoyl-[acyl-carrier-protein]] [chloroplast] + [GL0201] DG(16:0/16:0) [chloroplastMembrane] => holo-[acyl-carrier-protein] [chloroplast] + [GL0301] TG(16:0/16:0/16:0) [plastoglobuli] | several | 2.3.1.- | ATN13_3G35910 | -
phytyl ester synthase | [FA0705] CoA 16:1(7Z) [cis-hexadec-7-enoyl-CoA] [chloroplastMembrane] + [GL0201] DG(16:0/16:0) [chloroplastMembrane] => Coenzyme A [chloroplast] + [GL0301] TG(16:0_16:0_16:1(7Z)) [plastoglobuli] | several | 2.3.1.- | ATN13_1G51210 | -
phytyl ester synthase | [FA0705] CoA 16:1(7Z) [cis-hexadec-7-enoyl-CoA] [chloroplastMembrane] + [GL0201] DG(16:0/16:0) [chloroplastMembrane] => Coenzyme A [chloroplast] + [GL0301] TG(16:0_16:0_16:1(7Z)) [plastoglobuli] | several | 2.3.1.- | ATN13_3G35910 | -
phytyl ester synthase | [FA0705] CoA 16:1(7Z) [cis-hexadec-7-enoyl-CoA] [chloroplastMembrane] + [GL0201] DG(16:1(7Z)_16:0) [chloroplastMembrane] => Coenzyme A [chloroplast] + [GL0301] TG(16:0_16:1(7Z)_16:1(7Z)) [plastoglobuli] | several | 2.3.1.- | ATN13_1G51210 | -
phytyl ester synthase | [FA0705] CoA 16:1(7Z) [cis-hexadec-7-enoyl-CoA] [chloroplastMembrane] + [GL0201] DG(16:1(7Z)_16:0) [chloroplastMembrane] => Coenzyme A [chloroplast] + [GL0301] TG(16:0_16:1(7Z)_16:1(7Z)) [plastoglobuli] | several | 2.3.1.- | ATN13_3G35910 | -
phytyl ester synthase | [FA0705] CoA 16:1(7Z) [cis-hexadec-7-enoyl-CoA] [chloroplastMembrane] + [GL0201] DG(16:1(7Z)/16:1(7Z)) [chloroplastMembrane] => Coenzyme A [chloroplast] + [GL0301] TG(16:1(7Z)/16:1(7Z)/16:1(7Z)) [plastoglobuli] | several | 2.3.1.- | ATN13_1G51210 | -
phytyl ester synthase | [FA0705] CoA 16:1(7Z) [cis-hexadec-7-enoyl-CoA] [chloroplastMembrane] + [GL0201] DG(16:1(7Z)/16:1(7Z)) [chloroplastMembrane] => Coenzyme A [chloroplast] + [GL0301] TG(16:1(7Z)/16:1(7Z)/16:1(7Z)) [plastoglobuli] | several | 2.3.1.- | ATN13_3G35910 | -
phytyl ester synthase | [FA0705] CoA 16:1(7Z) [cis-hexadec-7-enoyl-CoA] [chloroplastMembrane] + [GL0201] DG(16:1(7Z)_16:2(7Z,10Z)) [chloroplastMembrane] => Coenzyme A [chloroplast] + [GL0301] TG(16:1(7Z)_16:1(7Z)_16:2(7Z,10Z)) [plastoglobuli] | several | 2.3.1.- | ATN13_1G51210 | -
phytyl ester synthase | [FA0705] CoA 16:1(7Z) [cis-hexadec-7-enoyl-CoA] [chloroplastMembrane] + [GL0201] DG(16:1(7Z)_16:2(7Z,10Z)) [chloroplastMembrane] => Coenzyme A [chloroplast] + [GL0301] TG(16:1(7Z)_16:1(7Z)_16:2(7Z,10Z)) [plastoglobuli] | several | 2.3.1.- | ATN13_3G35910 | -
phytyl ester synthase | [FA0705] CoA 16:1(7Z) [cis-hexadec-7-enoyl-CoA] [chloroplastMembrane] + [GL0201] DG(16:2(7Z,10Z)/16:2(7Z,10Z)) [chloroplastMembrane] => Coenzyme A [chloroplast] + [GL0301] TG(16:1(7Z)_16:2(7Z,10Z)_16:2(7Z,10Z)) [plastoglobuli] | several | 2.3.1.- | ATN13_1G51210 | -
phytyl ester synthase | [FA0705] CoA 16:1(7Z) [cis-hexadec-7-enoyl-CoA] [chloroplastMembrane] + [GL0201] DG(16:2(7Z,10Z)/16:2(7Z,10Z)) [chloroplastMembrane] => Coenzyme A [chloroplast] + [GL0301] TG(16:1(7Z)_16:2(7Z,10Z)_16:2(7Z,10Z)) [plastoglobuli] | several | 2.3.1.- | ATN13_3G35910 | -
phytyl ester synthase | [FA0705] CoA 16:1(7Z) [cis-hexadec-7-enoyl-CoA] [chloroplastMembrane] + [GL0201] DG(16:2(7Z,10Z)/16:3(7Z,10Z,13Z)) [chloroplastMembrane] => Coenzyme A [chloroplast] + [GL0301] TG(16:1(7Z)_16:2(7Z,10Z)_16:3(7Z,10Z,13Z)) [plastoglobuli] | several | 2.3.1.- | ATN13_1G51210 | -
phytyl ester synthase | [FA0705] CoA 16:1(7Z) [cis-hexadec-7-enoyl-CoA] [chloroplastMembrane] + [GL0201] DG(16:2(7Z,10Z)/16:3(7Z,10Z,13Z)) [chloroplastMembrane] => Coenzyme A [chloroplast] + [GL0301] TG(16:1(7Z)_16:2(7Z,10Z)_16:3(7Z,10Z,13Z)) [plastoglobuli] | several | 2.3.1.- | ATN13_3G35910 | -
phytyl ester synthase | [FA0705] CoA 16:1(7Z) [cis-hexadec-7-enoyl-CoA] [chloroplastMembrane] + [GL0201] DG(18:1(9Z)/16:0), prokaryotic [chloroplastMembrane] => Coenzyme A [chloroplast] + [GL0301] TG(16:0_16:1(7Z)_18:1(9Z)) [plastoglobuli] | several | 2.3.1.- | ATN13_1G51210 | -
phytyl ester synthase | [FA0705] CoA 16:1(7Z) [cis-hexadec-7-enoyl-CoA] [chloroplastMembrane] + [GL0201] DG(18:1(9Z)/16:0), prokaryotic [chloroplastMembrane] => Coenzyme A [chloroplast] + [GL0301] TG(16:0_16:1(7Z)_18:1(9Z)) [plastoglobuli] | several | 2.3.1.- | ATN13_3G35910 | -
phytyl ester synthase | [FA0705] CoA 16:1(7Z) [cis-hexadec-7-enoyl-CoA] [chloroplastMembrane] + [GL0201] DG(18:1(9Z)/16:1(7Z)), prokaryotic [chloroplastMembrane] => Coenzyme A [chloroplast] + [GL0301] TG(16:1(7Z)_16:1(7Z)_18:1(9Z)) [plastoglobuli] | several | 2.3.1.- | ATN13_1G51210 | -
phytyl ester synthase | [FA0705] CoA 16:1(7Z) [cis-hexadec-7-enoyl-CoA] [chloroplastMembrane] + [GL0201] DG(18:1(9Z)/16:1(7Z)), prokaryotic [chloroplastMembrane] => Coenzyme A [chloroplast] + [GL0301] TG(16:1(7Z)_16:1(7Z)_18:1(9Z)) [plastoglobuli] | several | 2.3.1.- | ATN13_3G35910 | -
phytyl ester synthase | [FA0705] CoA 16:1(7Z) [cis-hexadec-7-enoyl-CoA] [chloroplastMembrane] + [GL0201] DG(16:0/18:3(9Z,12Z,15Z)), eukaryotic [chloroplastMembrane] => Coenzyme A [chloroplast] + [GL0301] TG(16:0_16:1(7Z)_18:3(9Z,12Z,15Z)) [plastoglobuli] | several | 2.3.1.- | ATN13_1G51210 | -
phytyl ester synthase | [FA0705] CoA 16:1(7Z) [cis-hexadec-7-enoyl-CoA] [chloroplastMembrane] + [GL0201] DG(16:0/18:3(9Z,12Z,15Z)), eukaryotic [chloroplastMembrane] => Coenzyme A [chloroplast] + [GL0301] TG(16:0_16:1(7Z)_18:3(9Z,12Z,15Z)) [plastoglobuli] | several | 2.3.1.- | ATN13_3G35910 | -
phytyl ester synthase | [FA0705] CoA 16:1(7Z) [cis-hexadec-7-enoyl-CoA] [chloroplastMembrane] + [GL0201] DG(18:1(9Z)/16:2(7Z,10Z)), prokaryotic [chloroplastMembrane] => Coenzyme A [chloroplast] + [GL0301] TG(16:1(7Z)_16:2(7Z,10Z)_18:1(9Z)) [plastoglobuli] | several | 2.3.1.- | ATN13_1G51210 | -
phytyl ester synthase | [FA0705] CoA 16:1(7Z) [cis-hexadec-7-enoyl-CoA] [chloroplastMembrane] + [GL0201] DG(18:1(9Z)/16:2(7Z,10Z)), prokaryotic [chloroplastMembrane] => Coenzyme A [chloroplast] + [GL0301] TG(16:1(7Z)_16:2(7Z,10Z)_18:1(9Z)) [plastoglobuli] | several | 2.3.1.- | ATN13_3G35910 | -
phytyl ester synthase | [FA0706] 16:0-acp [Hexadecanoyl-[acyl-carrier-protein]] [chloroplast] + [GL0201] DG(16:1(7Z)_16:0) [chloroplastMembrane] => holo-[acyl-carrier-protein] [chloroplast] + [GL0301] TG(16:0_16:0_16:1(7Z)) [plastoglobuli] | several | 2.3.1.- | ATN13_1G51210 | -
phytyl ester synthase | [FA0706] 16:0-acp [Hexadecanoyl-[acyl-carrier-protein]] [chloroplast] + [GL0201] DG(16:1(7Z)_16:0) [chloroplastMembrane] => holo-[acyl-carrier-protein] [chloroplast] + [GL0301] TG(16:0_16:0_16:1(7Z)) [plastoglobuli] | several | 2.3.1.- | ATN13_3G35910 | -
phytyl ester synthase | [FA0705] CoA 16:1(7Z) [cis-hexadec-7-enoyl-CoA] [chloroplastMembrane] + [GL0201] DG(18:2(9Z,12Z)/16:1(7Z)), prokaryotic [chloroplastMembrane] => Coenzyme A [chloroplast] + [GL0301] TG(16:1(7Z)_16:1(7Z)_18:2(9Z,12Z)) [plastoglobuli] | several | 2.3.1.- | ATN13_1G51210 | -
phytyl ester synthase | [FA0705] CoA 16:1(7Z) [cis-hexadec-7-enoyl-CoA] [chloroplastMembrane] + [GL0201] DG(18:2(9Z,12Z)/16:1(7Z)), prokaryotic [chloroplastMembrane] => Coenzyme A [chloroplast] + [GL0301] TG(16:1(7Z)_16:1(7Z)_18:2(9Z,12Z)) [plastoglobuli] | several | 2.3.1.- | ATN13_3G35910 | -
phytyl ester synthase | [FA0705] CoA 16:1(7Z) [cis-hexadec-7-enoyl-CoA] [chloroplastMembrane] + [GL0201] DG(18:2(9Z,12Z)/16:2(7Z,10Z)), prokaryotic [chloroplastMembrane] => Coenzyme A [chloroplast] + [GL0301] TG(16:1(7Z)_16:2(7Z,10Z)_18:2(9Z,12Z)) [plastoglobuli] | several | 2.3.1.- | ATN13_1G51210 | -
phytyl ester synthase | [FA0705] CoA 16:1(7Z) [cis-hexadec-7-enoyl-CoA] [chloroplastMembrane] + [GL0201] DG(18:2(9Z,12Z)/16:2(7Z,10Z)), prokaryotic [chloroplastMembrane] => Coenzyme A [chloroplast] + [GL0301] TG(16:1(7Z)_16:2(7Z,10Z)_18:2(9Z,12Z)) [plastoglobuli] | several | 2.3.1.- | ATN13_3G35910 | -
phytyl ester synthase | [FA0705] CoA 16:1(7Z) [cis-hexadec-7-enoyl-CoA] [chloroplastMembrane] + [GL0201] DG(18:2(9Z,12Z)/16:3(7Z,10Z,13Z)), prokaryotic [chloroplastMembrane] => Coenzyme A [chloroplast] + [GL0301] TG(16:1(7Z)_16:3(7Z,10Z,13Z)_18:2(9Z,12Z)) [plastoglobuli] | several | 2.3.1.- | ATN13_1G51210 | -
phytyl ester synthase | [FA0705] CoA 16:1(7Z) [cis-hexadec-7-enoyl-CoA] [chloroplastMembrane] + [GL0201] DG(18:2(9Z,12Z)/16:3(7Z,10Z,13Z)), prokaryotic [chloroplastMembrane] => Coenzyme A [chloroplast] + [GL0301] TG(16:1(7Z)_16:3(7Z,10Z,13Z)_18:2(9Z,12Z)) [plastoglobuli] | several | 2.3.1.- | ATN13_3G35910 | -
phytyl ester synthase | [FA0705] CoA 16:1(7Z) [cis-hexadec-7-enoyl-CoA] [chloroplastMembrane] + [GL0201] DG(18:3(9Z,12Z,15Z)/16:2(7Z,10Z)), prokaryotic [chloroplastMembrane] => Coenzyme A [chloroplast] + [GL0301] TG(16:1(7Z)_16:2(7Z,10Z)_18:3(9Z,12Z,15Z)) [plastoglobuli] | several | 2.3.1.- | ATN13_1G51210 | -
phytyl ester synthase | [FA0705] CoA 16:1(7Z) [cis-hexadec-7-enoyl-CoA] [chloroplastMembrane] + [GL0201] DG(18:3(9Z,12Z,15Z)/16:2(7Z,10Z)), prokaryotic [chloroplastMembrane] => Coenzyme A [chloroplast] + [GL0301] TG(16:1(7Z)_16:2(7Z,10Z)_18:3(9Z,12Z,15Z)) [plastoglobuli] | several | 2.3.1.- | ATN13_3G35910 | -
phytyl ester synthase | [FA0705] CoA 16:1(7Z) [cis-hexadec-7-enoyl-CoA] [chloroplastMembrane] + [GL0201] DG(18:3(9Z,12Z,15Z)/16:3(7Z,10Z,13Z)), prokaryotic [chloroplastMembrane] => Coenzyme A [chloroplast] + [GL0301] TG(18:3(9Z,12Z,15Z)/16:3(7Z,10Z,13Z)/16:1(7Z)) [plastoglobuli] | several | 2.3.1.- | ATN13_1G51210 | -
phytyl ester synthase | [FA0705] CoA 16:1(7Z) [cis-hexadec-7-enoyl-CoA] [chloroplastMembrane] + [GL0201] DG(18:3(9Z,12Z,15Z)/16:3(7Z,10Z,13Z)), prokaryotic [chloroplastMembrane] => Coenzyme A [chloroplast] + [GL0301] TG(18:3(9Z,12Z,15Z)/16:3(7Z,10Z,13Z)/16:1(7Z)) [plastoglobuli] | several | 2.3.1.- | ATN13_3G35910 | -
phytyl ester synthase | [FA0705] CoA 16:1(7Z) [cis-hexadec-7-enoyl-CoA] [chloroplastMembrane] + [GL0201] DG(18:1(9Z)_18:2(9Z,12Z)) [chloroplastMembrane] => Coenzyme A [chloroplast] + [GL0301] TG(16:1(7Z)_18:1(9Z)_18:2(9Z,12Z)) [plastoglobuli] | several | 2.3.1.- | ATN13_1G51210 | -
phytyl ester synthase | [FA0705] CoA 16:1(7Z) [cis-hexadec-7-enoyl-CoA] [chloroplastMembrane] + [GL0201] DG(18:1(9Z)_18:2(9Z,12Z)) [chloroplastMembrane] => Coenzyme A [chloroplast] + [GL0301] TG(16:1(7Z)_18:1(9Z)_18:2(9Z,12Z)) [plastoglobuli] | several | 2.3.1.- | ATN13_3G35910 | -
phytyl ester synthase | [FA0705] CoA 16:1(7Z) [cis-hexadec-7-enoyl-CoA] [chloroplastMembrane] + [GL0201] DG(18:2(9Z,12Z)/18:2(9Z,12Z)) [chloroplastMembrane] => Coenzyme A [chloroplast] + [GL0301] TG(16:1(7Z)_18:2(9Z,12Z)_18:2(9Z,12Z)) [plastoglobuli] | several | 2.3.1.- | ATN13_1G51210 | -
phytyl ester synthase | [FA0705] CoA 16:1(7Z) [cis-hexadec-7-enoyl-CoA] [chloroplastMembrane] + [GL0201] DG(18:2(9Z,12Z)/18:2(9Z,12Z)) [chloroplastMembrane] => Coenzyme A [chloroplast] + [GL0301] TG(16:1(7Z)_18:2(9Z,12Z)_18:2(9Z,12Z)) [plastoglobuli] | several | 2.3.1.- | ATN13_3G35910 | -
phytyl ester synthase | [FA0705] CoA 16:1(7Z) [cis-hexadec-7-enoyl-CoA] [chloroplastMembrane] + [GL0201] DG(18:2(9Z,12Z)_18:3(9Z,12Z,15Z)) [chloroplastMembrane] => Coenzyme A [chloroplast] + [GL0301] TG(16:1(7Z)_18:2(9Z,12Z)_18:3(9Z,12Z,15Z)) [plastoglobuli] | several | 2.3.1.- | ATN13_1G51210 | -
phytyl ester synthase | [FA0705] CoA 16:1(7Z) [cis-hexadec-7-enoyl-CoA] [chloroplastMembrane] + [GL0201] DG(18:2(9Z,12Z)_18:3(9Z,12Z,15Z)) [chloroplastMembrane] => Coenzyme A [chloroplast] + [GL0301] TG(16:1(7Z)_18:2(9Z,12Z)_18:3(9Z,12Z,15Z)) [plastoglobuli] | several | 2.3.1.- | ATN13_3G35910 | -
phytyl ester synthase | [FA0705] CoA 16:1(7Z) [cis-hexadec-7-enoyl-CoA] [chloroplastMembrane] + [GL0201] DG(18:3(9Z,12Z,15Z)/18:3(9Z,12Z,15Z)) [chloroplastMembrane] => Coenzyme A [chloroplast] + [GL0301] TG(18:3(9Z,12Z,15Z)/18:3(9Z,12Z,15Z)/16:1(7Z)) [plastoglobuli] | several | 2.3.1.- | ATN13_1G51210 | -
phytyl ester synthase | [FA0705] CoA 16:1(7Z) [cis-hexadec-7-enoyl-CoA] [chloroplastMembrane] + [GL0201] DG(18:3(9Z,12Z,15Z)/18:3(9Z,12Z,15Z)) [chloroplastMembrane] => Coenzyme A [chloroplast] + [GL0301] TG(18:3(9Z,12Z,15Z)/18:3(9Z,12Z,15Z)/16:1(7Z)) [plastoglobuli] | several | 2.3.1.- | ATN13_3G35910 | -
phytyl ester synthase | [FA0705] CoA 16:2(7Z,10Z) [(7Z,10Z)-Hexadecadienoyl-CoA] [chloroplastMembrane] + [GL0201] DG(16:0/16:0) [chloroplastMembrane] => Coenzyme A [chloroplast] + [GL0301] TG(16:0/16:0/16:2(7Z,10Z)) [plastoglobuli] | several | 2.3.1.- | ATN13_1G51210 | -
phytyl ester synthase | [FA0705] CoA 16:2(7Z,10Z) [(7Z,10Z)-Hexadecadienoyl-CoA] [chloroplastMembrane] + [GL0201] DG(16:0/16:0) [chloroplastMembrane] => Coenzyme A [chloroplast] + [GL0301] TG(16:0/16:0/16:2(7Z,10Z)) [plastoglobuli] | several | 2.3.1.- | ATN13_3G35910 | -
phytyl ester synthase | [FA0706] 16:0-acp [Hexadecanoyl-[acyl-carrier-protein]] [chloroplast] + [GL0201] DG(16:1(7Z)/16:1(7Z)) [chloroplastMembrane] => holo-[acyl-carrier-protein] [chloroplast] + [GL0301] TG(16:0_16:1(7Z)_16:1(7Z)) [plastoglobuli] | several | 2.3.1.- | ATN13_1G51210 | -
phytyl ester synthase | [FA0706] 16:0-acp [Hexadecanoyl-[acyl-carrier-protein]] [chloroplast] + [GL0201] DG(16:1(7Z)/16:1(7Z)) [chloroplastMembrane] => holo-[acyl-carrier-protein] [chloroplast] + [GL0301] TG(16:0_16:1(7Z)_16:1(7Z)) [plastoglobuli] | several | 2.3.1.- | ATN13_3G35910 | -
phytyl ester synthase | [FA0705] CoA 16:2(7Z,10Z) [(7Z,10Z)-Hexadecadienoyl-CoA] [chloroplastMembrane] + [GL0201] DG(16:1(7Z)_16:0) [chloroplastMembrane] => Coenzyme A [chloroplast] + [GL0301] TG(16:0_16:1(7Z)_16:2(7Z,10Z)) [plastoglobuli] | several | 2.3.1.- | ATN13_1G51210 | -
phytyl ester synthase | [FA0705] CoA 16:2(7Z,10Z) [(7Z,10Z)-Hexadecadienoyl-CoA] [chloroplastMembrane] + [GL0201] DG(16:1(7Z)_16:0) [chloroplastMembrane] => Coenzyme A [chloroplast] + [GL0301] TG(16:0_16:1(7Z)_16:2(7Z,10Z)) [plastoglobuli] | several | 2.3.1.- | ATN13_3G35910 | -
phytyl ester synthase | [FA0705] CoA 16:2(7Z,10Z) [(7Z,10Z)-Hexadecadienoyl-CoA] [chloroplastMembrane] + [GL0201] DG(16:1(7Z)/16:1(7Z)) [chloroplastMembrane] => Coenzyme A [chloroplast] + [GL0301] TG(16:1(7Z)_16:1(7Z)_16:2(7Z,10Z)) [plastoglobuli] | several | 2.3.1.- | ATN13_1G51210 | -
phytyl ester synthase | [FA0705] CoA 16:2(7Z,10Z) [(7Z,10Z)-Hexadecadienoyl-CoA] [chloroplastMembrane] + [GL0201] DG(16:1(7Z)/16:1(7Z)) [chloroplastMembrane] => Coenzyme A [chloroplast] + [GL0301] TG(16:1(7Z)_16:1(7Z)_16:2(7Z,10Z)) [plastoglobuli] | several | 2.3.1.- | ATN13_3G35910 | -
phytyl ester synthase | [FA0705] CoA 16:2(7Z,10Z) [(7Z,10Z)-Hexadecadienoyl-CoA] [chloroplastMembrane] + [GL0201] DG(16:1(7Z)_16:2(7Z,10Z)) [chloroplastMembrane] => Coenzyme A [chloroplast] + [GL0301] TG(16:1(7Z)_16:2(7Z,10Z)_16:2(7Z,10Z)) [plastoglobuli] | several | 2.3.1.- | ATN13_1G51210 | -
phytyl ester synthase | [FA0705] CoA 16:2(7Z,10Z) [(7Z,10Z)-Hexadecadienoyl-CoA] [chloroplastMembrane] + [GL0201] DG(16:1(7Z)_16:2(7Z,10Z)) [chloroplastMembrane] => Coenzyme A [chloroplast] + [GL0301] TG(16:1(7Z)_16:2(7Z,10Z)_16:2(7Z,10Z)) [plastoglobuli] | several | 2.3.1.- | ATN13_3G35910 | -
phytyl ester synthase | [FA0705] CoA 16:2(7Z,10Z) [(7Z,10Z)-Hexadecadienoyl-CoA] [chloroplastMembrane] + [GL0201] DG(16:2(7Z,10Z)/16:2(7Z,10Z)) [chloroplastMembrane] => Coenzyme A [chloroplast] + [GL0301] TG(16:2(7Z,10Z)/16:2(7Z,10Z)/16:2(7Z,10Z)) [plastoglobuli] | several | 2.3.1.- | ATN13_1G51210 | -
phytyl ester synthase | [FA0705] CoA 16:2(7Z,10Z) [(7Z,10Z)-Hexadecadienoyl-CoA] [chloroplastMembrane] + [GL0201] DG(16:2(7Z,10Z)/16:2(7Z,10Z)) [chloroplastMembrane] => Coenzyme A [chloroplast] + [GL0301] TG(16:2(7Z,10Z)/16:2(7Z,10Z)/16:2(7Z,10Z)) [plastoglobuli] | several | 2.3.1.- | ATN13_3G35910 | -
phytyl ester synthase | [FA0705] CoA 16:2(7Z,10Z) [(7Z,10Z)-Hexadecadienoyl-CoA] [chloroplastMembrane] + [GL0201] DG(16:2(7Z,10Z)/16:3(7Z,10Z,13Z)) [chloroplastMembrane] => Coenzyme A [chloroplast] + [GL0301] TG(16:2(7Z,10Z)_16:2(7Z,10Z)_16:3(7Z,10Z,13Z)) [plastoglobuli] | several | 2.3.1.- | ATN13_1G51210 | -
phytyl ester synthase | [FA0705] CoA 16:2(7Z,10Z) [(7Z,10Z)-Hexadecadienoyl-CoA] [chloroplastMembrane] + [GL0201] DG(16:2(7Z,10Z)/16:3(7Z,10Z,13Z)) [chloroplastMembrane] => Coenzyme A [chloroplast] + [GL0301] TG(16:2(7Z,10Z)_16:2(7Z,10Z)_16:3(7Z,10Z,13Z)) [plastoglobuli] | several | 2.3.1.- | ATN13_3G35910 | -
phytyl ester synthase | [FA0705] CoA 16:2(7Z,10Z) [(7Z,10Z)-Hexadecadienoyl-CoA] [chloroplastMembrane] + [GL0201] DG(18:1(9Z)/16:0), prokaryotic [chloroplastMembrane] => Coenzyme A [chloroplast] + [GL0301] TG(16:0_16:2(7Z,10Z)_18:1(9Z)) [plastoglobuli] | several | 2.3.1.- | ATN13_1G51210 | -
phytyl ester synthase | [FA0705] CoA 16:2(7Z,10Z) [(7Z,10Z)-Hexadecadienoyl-CoA] [chloroplastMembrane] + [GL0201] DG(18:1(9Z)/16:0), prokaryotic [chloroplastMembrane] => Coenzyme A [chloroplast] + [GL0301] TG(16:0_16:2(7Z,10Z)_18:1(9Z)) [plastoglobuli] | several | 2.3.1.- | ATN13_3G35910 | -
phytyl ester synthase | [FA0705] CoA 16:2(7Z,10Z) [(7Z,10Z)-Hexadecadienoyl-CoA] [chloroplastMembrane] + [GL0201] DG(18:1(9Z)/16:1(7Z)), prokaryotic [chloroplastMembrane] => Coenzyme A [chloroplast] + [GL0301] TG(16:1(7Z)_16:2(7Z,10Z)_18:1(9Z)) [plastoglobuli] | several | 2.3.1.- | ATN13_1G51210 | -
phytyl ester synthase | [FA0705] CoA 16:2(7Z,10Z) [(7Z,10Z)-Hexadecadienoyl-CoA] [chloroplastMembrane] + [GL0201] DG(18:1(9Z)/16:1(7Z)), prokaryotic [chloroplastMembrane] => Coenzyme A [chloroplast] + [GL0301] TG(16:1(7Z)_16:2(7Z,10Z)_18:1(9Z)) [plastoglobuli] | several | 2.3.1.- | ATN13_3G35910 | -
phytyl ester synthase | [FA0705] CoA 16:2(7Z,10Z) [(7Z,10Z)-Hexadecadienoyl-CoA] [chloroplastMembrane] + [GL0201] DG(16:0/18:3(9Z,12Z,15Z)), eukaryotic [chloroplastMembrane] => Coenzyme A [chloroplast] + [GL0301] TG(16:0_16:2(7Z,10Z)_18:3(9Z,12Z,15Z)) [plastoglobuli] | several | 2.3.1.- | ATN13_1G51210 | -
phytyl ester synthase | [FA0705] CoA 16:2(7Z,10Z) [(7Z,10Z)-Hexadecadienoyl-CoA] [chloroplastMembrane] + [GL0201] DG(16:0/18:3(9Z,12Z,15Z)), eukaryotic [chloroplastMembrane] => Coenzyme A [chloroplast] + [GL0301] TG(16:0_16:2(7Z,10Z)_18:3(9Z,12Z,15Z)) [plastoglobuli] | several | 2.3.1.- | ATN13_3G35910 | -
phytyl ester synthase | [FA0705] CoA 16:2(7Z,10Z) [(7Z,10Z)-Hexadecadienoyl-CoA] [chloroplastMembrane] + [GL0201] DG(18:1(9Z)/16:2(7Z,10Z)), prokaryotic [chloroplastMembrane] => Coenzyme A [chloroplast] + [GL0301] TG(16:2(7Z,10Z)_16:2(7Z,10Z)_18:1(9Z)) [plastoglobuli] | several | 2.3.1.- | ATN13_1G51210 | -
phytyl ester synthase | [FA0705] CoA 16:2(7Z,10Z) [(7Z,10Z)-Hexadecadienoyl-CoA] [chloroplastMembrane] + [GL0201] DG(18:1(9Z)/16:2(7Z,10Z)), prokaryotic [chloroplastMembrane] => Coenzyme A [chloroplast] + [GL0301] TG(16:2(7Z,10Z)_16:2(7Z,10Z)_18:1(9Z)) [plastoglobuli] | several | 2.3.1.- | ATN13_3G35910 | -
phytyl ester synthase | [FA0705] CoA 16:2(7Z,10Z) [(7Z,10Z)-Hexadecadienoyl-CoA] [chloroplastMembrane] + [GL0201] DG(18:2(9Z,12Z)/16:1(7Z)), prokaryotic [chloroplastMembrane] => Coenzyme A [chloroplast] + [GL0301] TG(16:1(7Z)_16:2(7Z,10Z)_18:2(9Z,12Z)) [plastoglobuli] | several | 2.3.1.- | ATN13_1G51210 | -
phytyl ester synthase | [FA0705] CoA 16:2(7Z,10Z) [(7Z,10Z)-Hexadecadienoyl-CoA] [chloroplastMembrane] + [GL0201] DG(18:2(9Z,12Z)/16:1(7Z)), prokaryotic [chloroplastMembrane] => Coenzyme A [chloroplast] + [GL0301] TG(16:1(7Z)_16:2(7Z,10Z)_18:2(9Z,12Z)) [plastoglobuli] | several | 2.3.1.- | ATN13_3G35910 | -
phytyl ester synthase | [FA0706] 16:0-acp [Hexadecanoyl-[acyl-carrier-protein]] [chloroplast] + [GL0201] DG(16:1(7Z)_16:2(7Z,10Z)) [chloroplastMembrane] => holo-[acyl-carrier-protein] [chloroplast] + [GL0301] TG(16:0_16:1(7Z)_16:2(7Z,10Z)) [plastoglobuli] | several | 2.3.1.- | ATN13_1G51210 | -
phytyl ester synthase | [FA0706] 16:0-acp [Hexadecanoyl-[acyl-carrier-protein]] [chloroplast] + [GL0201] DG(16:1(7Z)_16:2(7Z,10Z)) [chloroplastMembrane] => holo-[acyl-carrier-protein] [chloroplast] + [GL0301] TG(16:0_16:1(7Z)_16:2(7Z,10Z)) [plastoglobuli] | several | 2.3.1.- | ATN13_3G35910 | -
phytyl ester synthase | [FA0705] CoA 16:2(7Z,10Z) [(7Z,10Z)-Hexadecadienoyl-CoA] [chloroplastMembrane] + [GL0201] DG(18:2(9Z,12Z)/16:2(7Z,10Z)), prokaryotic [chloroplastMembrane] => Coenzyme A [chloroplast] + [GL0301] TG(16:2(7Z,10Z)_16:2(7Z,10Z)_18:2(9Z,12Z)) [plastoglobuli] | several | 2.3.1.- | ATN13_1G51210 | -
phytyl ester synthase | [FA0705] CoA 16:2(7Z,10Z) [(7Z,10Z)-Hexadecadienoyl-CoA] [chloroplastMembrane] + [GL0201] DG(18:2(9Z,12Z)/16:2(7Z,10Z)), prokaryotic [chloroplastMembrane] => Coenzyme A [chloroplast] + [GL0301] TG(16:2(7Z,10Z)_16:2(7Z,10Z)_18:2(9Z,12Z)) [plastoglobuli] | several | 2.3.1.- | ATN13_3G35910 | -
phytyl ester synthase | [FA0705] CoA 16:2(7Z,10Z) [(7Z,10Z)-Hexadecadienoyl-CoA] [chloroplastMembrane] + [GL0201] DG(18:2(9Z,12Z)/16:3(7Z,10Z,13Z)), prokaryotic [chloroplastMembrane] => Coenzyme A [chloroplast] + [GL0301] TG(16:2(7Z,10Z)_16:3(7Z,10Z,13Z)_18:2(9Z,12Z)) [plastoglobuli] | several | 2.3.1.- | ATN13_1G51210 | -
phytyl ester synthase | [FA0705] CoA 16:2(7Z,10Z) [(7Z,10Z)-Hexadecadienoyl-CoA] [chloroplastMembrane] + [GL0201] DG(18:2(9Z,12Z)/16:3(7Z,10Z,13Z)), prokaryotic [chloroplastMembrane] => Coenzyme A [chloroplast] + [GL0301] TG(16:2(7Z,10Z)_16:3(7Z,10Z,13Z)_18:2(9Z,12Z)) [plastoglobuli] | several | 2.3.1.- | ATN13_3G35910 | -
phytyl ester synthase | [FA0705] CoA 16:2(7Z,10Z) [(7Z,10Z)-Hexadecadienoyl-CoA] [chloroplastMembrane] + [GL0201] DG(18:3(9Z,12Z,15Z)/16:2(7Z,10Z)), prokaryotic [chloroplastMembrane] => Coenzyme A [chloroplast] + [GL0301] TG(16:2(7Z,10Z)_16:2(7Z,10Z)_18:3(9Z,12Z,15Z)) [plastoglobuli] | several | 2.3.1.- | ATN13_1G51210 | -
phytyl ester synthase | [FA0705] CoA 16:2(7Z,10Z) [(7Z,10Z)-Hexadecadienoyl-CoA] [chloroplastMembrane] + [GL0201] DG(18:3(9Z,12Z,15Z)/16:2(7Z,10Z)), prokaryotic [chloroplastMembrane] => Coenzyme A [chloroplast] + [GL0301] TG(16:2(7Z,10Z)_16:2(7Z,10Z)_18:3(9Z,12Z,15Z)) [plastoglobuli] | several | 2.3.1.- | ATN13_3G35910 | -
phytyl ester synthase | [FA0705] CoA 16:2(7Z,10Z) [(7Z,10Z)-Hexadecadienoyl-CoA] [chloroplastMembrane] + [GL0201] DG(18:3(9Z,12Z,15Z)/16:3(7Z,10Z,13Z)), prokaryotic [chloroplastMembrane] => Coenzyme A [chloroplast] + [GL0301] TG(16:2(7Z,10Z)_16:3(7Z,10Z,13Z)_18:3(9Z,12Z,15Z)) [plastoglobuli] | several | 2.3.1.- | ATN13_1G51210 | -
phytyl ester synthase | [FA0705] CoA 16:2(7Z,10Z) [(7Z,10Z)-Hexadecadienoyl-CoA] [chloroplastMembrane] + [GL0201] DG(18:3(9Z,12Z,15Z)/16:3(7Z,10Z,13Z)), prokaryotic [chloroplastMembrane] => Coenzyme A [chloroplast] + [GL0301] TG(16:2(7Z,10Z)_16:3(7Z,10Z,13Z)_18:3(9Z,12Z,15Z)) [plastoglobuli] | several | 2.3.1.- | ATN13_3G35910 | -
phytyl ester synthase | [FA0705] CoA 16:2(7Z,10Z) [(7Z,10Z)-Hexadecadienoyl-CoA] [chloroplastMembrane] + [GL0201] DG(18:1(9Z)_18:2(9Z,12Z)) [chloroplastMembrane] => Coenzyme A [chloroplast] + [GL0301] TG(16:2(7Z,10Z)_18:1(9Z)_18:2(9Z,12Z)) [plastoglobuli] | several | 2.3.1.- | ATN13_1G51210 | -
phytyl ester synthase | [FA0705] CoA 16:2(7Z,10Z) [(7Z,10Z)-Hexadecadienoyl-CoA] [chloroplastMembrane] + [GL0201] DG(18:1(9Z)_18:2(9Z,12Z)) [chloroplastMembrane] => Coenzyme A [chloroplast] + [GL0301] TG(16:2(7Z,10Z)_18:1(9Z)_18:2(9Z,12Z)) [plastoglobuli] | several | 2.3.1.- | ATN13_3G35910 | -
phytyl ester synthase | [FA0705] CoA 16:2(7Z,10Z) [(7Z,10Z)-Hexadecadienoyl-CoA] [chloroplastMembrane] + [GL0201] DG(18:2(9Z,12Z)/18:2(9Z,12Z)) [chloroplastMembrane] => Coenzyme A [chloroplast] + [GL0301] TG(16:2(7Z,10Z)_18:2(9Z,12Z)_18:2(9Z,12Z)) [plastoglobuli] | several | 2.3.1.- | ATN13_1G51210 | -
phytyl ester synthase | [FA0705] CoA 16:2(7Z,10Z) [(7Z,10Z)-Hexadecadienoyl-CoA] [chloroplastMembrane] + [GL0201] DG(18:2(9Z,12Z)/18:2(9Z,12Z)) [chloroplastMembrane] => Coenzyme A [chloroplast] + [GL0301] TG(16:2(7Z,10Z)_18:2(9Z,12Z)_18:2(9Z,12Z)) [plastoglobuli] | several | 2.3.1.- | ATN13_3G35910 | -